Ascorbate and aldarate metabolism in Lactiplantibacillus plantarum
Subsystem of Lactobacillus plantarum strain LZ206 (Tjmoutinho/Lactobacillus), a genome-scale metabolic model of Lactiplantibacillus plantarum. It holds 4 reactions and 4 genes.
The model file names no subsystems; reactions are grouped by the subsystem or pathway that their identifiers have in BiGG, VMH, KEGG or MetaCyc, so a group may be only a fragment of its pathway.

1. galactarate hydro-lyase (5-dehydro-4-deoxy-D-glucarate-forming) (rxn03887_c), EC 4.2.1.42
   D-Mucic acid → H2O + 5-Dehydro-4-deoxy-D-glucarate  (cytosol)
   Genes: 1590_._265_._peg_._1498 or 1590_._265_._peg_._1499

2. D-glucarate hydro-lyase (rxn07845_c), EC 4.2.1.40
   D-Glucarate → H2O + 2-Dehydro-3-deoxy-D-glucarate  (cytosol)
   Genes: 1590_._265_._peg_._1693

3. D-Glucarate hydro-lyase (rxn01989_c), EC 4.2.1.40
   D-Glucarate → H2O + 5-Dehydro-4-deoxy-D-glucarate  (cytosol)
   Genes: 1590_._265_._peg_._1693

4. rxn07493 (rxn07493_c), EC 2.7.7.-, 2.7.7.69
   Phosphate + H+ + GDP-L-galactose ⇌ GDP + L-Galactose 1-phosphate  (cytosol)
   Genes: 1590_._265_._peg_._907

Genes: 1590_._265_._peg_._1498, 1590_._265_._peg_._1499, 1590_._265_._peg_._1693, 1590_._265_._peg_._907